One subsystem of AGORA2 Klebsiella pneumoniae VAKPC252, a genome-scale metabolic model of Klebsiella pneumoniae VAKPC252, version 2.01: 6 reactions and 14 genes.
Reactions are grouped by the subsystem they have in other AGORA2 strains.

1. Oxaloacetate Decarboxylase, EC 1.1.1.38, 1.1.1.40, 4.1.1.-, 4.1.1.3
   H+ + Oxaloacetate => CO2 + Pyruvate  (cytoplasm)
   Genes: HK40_RS18685 or HK40_RS18680 or HK40_RS18675

2. Propanoate:CoA ligase (AMP-forming) irreversible
   ATP + H+ + Propionate => Propinol adenylate + Diphosphate  (cytoplasm)
   Genes: HK40_RS05305 or WP_002885145.1

3. Propinol Adenylate:Coa Ligase (AMP-Forming) Ec:6.2.1.17 Ec:6.2.1.1
   Propinol adenylate + CoA <=> AMP + H+ + Propanoyl-CoA  (cytoplasm)
   Genes: WP_002885145.1 or HK40_RS05305

4. ATP:(R)-Glycerate 3-Phosphotransferase Ec:2.7.1.31
   ATP + D-glycerate => 3-Phospho-D-glycerate + ADP + H+  (cytoplasm)
   Genes: HK40_RS14870 or HK40_RS07350 or WP_002904836.1 or WP_002915222.1 or HK40_RS23775 or HK40_RS02525 or HK40_RS00990 or WP_002907739.1

5. Isocitrate:NADP+ Oxidoreductase (Decarboxylating) Ec:1.1.1.42
   Isocitrate + NADP+ <=> oxalatosuccinate(3-) + H+ + NADPH  (cytoplasm)
   Genes: HK40_RS09360

6. Oxalosuccinate:NADP+ Oxidoreductase (Decarboxylating) Ec:1.1.1.42
   oxalatosuccinate(3-) + H+ => 2-Oxoglutarate + CO2  (cytoplasm)
   Genes: HK40_RS09360

Subsystem: Unassigned